CS_bin_15_pep (JianfengLiu1/Biohydrogen_GEMs_iMeta): Methionine Metabolism
Organism: an organism or community that the file does not name
15 reactions and 10 genes.
The model file names no subsystems; reactions are grouped by the subsystem or pathway that their identifiers have in BiGG, VMH, KEGG or MetaCyc, so a group may be only a fragment of its pathway.

1. Homoserine O trans acetylase (HSERTA), EC 2.3.1.31
   Acetyl-CoA + L-Homoserine <-> O Acetyl L homoserine + Coenzyme A  (cytosol)

2. O acetylhomoserine  thiol  lyase (AHSERL), EC 2.5.1.49
   O Acetyl L homoserine + Methanethiol -> Acetate + H+ + L-Methionine  (cytosol)
   Genes: CS_bin_15_GM002128

3. Metb1 (rev) (METB1), EC 2.5.1.48
   O Acetyl L homoserine + L-Cysteine <-> Acetate + L-Cystathionine + H+  (cytosol)

4. Methionine adenosyltransferase (METAT), EC 2.5.1.6
   ATP + H2O + L-Methionine -> S-Adenosyl-L-methionine + Phosphate + Diphosphate  (cytosol)
   Genes: CS_bin_15_GM000562

5. Cytosine 5 methyltransferase (CYTOM), EC 2.1.1.37
   S-Adenosyl-L-methionine + Cytosine <-> 5-Methylcytosine + S-Adenosyl-L-homocysteine + H+  (cytosol)
   Genes: CS_bin_15_GM001204

6. Adenosylhomocysteinase (AHCi), EC 3.3.1.1
   S-Adenosyl-L-homocysteine + H2O <-> Adenosine + L-Homocysteine  (cytosol)
   Genes: CS_bin_15_GM001006

7. Cystathionine beta synthase (CYSTS), EC 4.2.1.22
   L-Homocysteine + L-Serine -> L-Cystathionine + H2O  (cytosol)
   Genes: CS_bin_15_GM002128

8. Homocysteine S-methyltransferase (HCYSMT), EC 2.1.1.10
   S-Adenosyl-L-methionine + L-Homocysteine -> S-Adenosyl-L-homocysteine + H+ + L-Methionine  (cytosol)
   Genes: CS_bin_15_GM001083

9. Methionine g lyase (METGL), EC 4.4.1.11
   H2O + L-Methionine -> 2-Oxobutanoate + Methanethiol + Ammonium  (cytosol)
   Genes: CS_bin_15_GM000707 or CS_bin_15_GM002024

10. Methionine oxidation (spontaneous) (METOX1s)
   Hydrogen peroxide + L-Methionine -> H2O + L-Methionine Sulfoxide  (cytosol)
   Genes: none (spontaneous)

11. L-methionine-S-oxide reductase (METSOXR1), EC 1.8.4.13, 1.8.4.14
   L-Methionine Sulfoxide + Reduced thioredoxin -> H2O + L-Methionine + Oxidized thioredoxin  (cytosol)
   Genes: CS_bin_15_GM001282 or CS_bin_15_GM002027

12. Methionine oxidation 2 (spontaneous) (METOX2s)
   Hydrogen peroxide + L-Methionine -> H2O + L-methionine-R-sulfoxide  (cytosol)
   Genes: none (spontaneous)

13. L-methionine-R-sulfoxide reductase (METSOXR2), EC 1.8.4.14
   L-methionine-R-sulfoxide + Reduced thioredoxin -> H2O + L-Methionine + Oxidized thioredoxin  (cytosol)
   Genes: CS_bin_15_GM001282 or CS_bin_15_GM002027

14. MS_1
   L-Homocysteine + 5 Methyltetrahydropteroyltri L glutamate C25H36N8O12 <-> Tetrahydropteroyltri L glutamate C24H34N8O12 + L-Methionine  (cytosol)
   Genes: CS_bin_15_GM001781

15. Methionine synthase (METS_1), EC 2.1.1.13
   5-Methyltetrahydrofolate + L-Homocysteine -> L-Methionine + 5,6,7,8-Tetrahydrofolate  (cytosol)

Genes: CS_bin_15_GM001006, CS_bin_15_GM002128, CS_bin_15_GM001204, CS_bin_15_GM001083, CS_bin_15_GM000562, CS_bin_15_GM000707, CS_bin_15_GM002024, CS_bin_15_GM001282, CS_bin_15_GM002027, CS_bin_15_GM001781